One subsystem of SRR22360841_bin.2 (ParkinsonLab/Chicken_microbiome), a genome-scale metabolic model of an organism or community that the file does not name: 6 reactions and 2 genes.

- NAD + D-erythro-3-Methylmalate → NADH + 2-Oxobutyrate + CO2 in the cytosol. (2R,3S)-3-methylmalate:NAD+ oxidoreductase (EC 1.1.1.85), encoded by k141_4507_1064_48.
- 2-Oxoglutarate + L-Leucine ⇌ L-Glutamate + 4MOP in the cytosol. L-Leucine:2-oxoglutarate aminotransferase (EC 2.6.1.42), encoded by k141_2308_1209_160.
- 2-Oxoglutarate + L-Valine ⇌ L-Glutamate + 3-Methyl-2-oxobutanoate in the cytosol. L-Valine:2-oxoglutarate aminotransferase (EC 2.6.1.42), encoded by k141_2308_1209_160.
- 2-Oxoglutarate + L-Isoleucine ⇌ L-Glutamate + 3MOP in the cytosol. L-Isoleucine:2-oxoglutarate aminotransferase (EC 2.6.1.42), encoded by k141_2308_1209_160.
- NAD + 3-Isopropylmalate ⇌ H+ + NADH + 2-isopropyl-3-oxosuccinate in the cytosol. 3-Isopropylmalate:NAD+ oxidoreductase (EC 1.1.1.85), encoded by k141_4507_1064_48.
- NAD + 3-Isopropylmalate → NADH + CO2 + 4MOP in the cytosol. 3-isopropylmalate dehydrogenase (EC 1.1.1.85), encoded by k141_4507_1064_48.

Subsystem: L-leucine biosynthesis